Isoquinoline alkaloid biosynthesis in Thermotoga thermarum DSM 5069
Subsystem of Path2Models BMID000000140813, a genome-scale metabolic model of Thermotoga thermarum DSM 5069. It holds 2 reactions and 4 genes.
The model assigns no subsystems; reactions are grouped by the KEGG pathway of their KEGG reaction, so a group may be only a fragment of its pathway. Arrows are two-way because the pipeline did not curate directions.

1. L-tyrosine:2-oxoglutarate aminotransferase (MNXR32524_i), EC 2.6.1.1, 2.6.1.5, 2.6.1.57, 2.6.1.9
   2-oxoglutarate + L-tyrosine zwitterion <-> 3-(4-hydroxyphenyl)pyruvate + L-glutamate  (intracellular)
   Genes: Theth_0874 or Theth_1270 or Theth_1025 or Theth_1731

2. L-Tyrosine:oxygen oxidoreductase (deaminating) (MNXR14134_i), EC 1.4.3.2
   H(+) + H2O + dioxygen + L-tyrosine zwitterion <-> H(+) + NH4(+) + 3-(4-hydroxyphenyl)pyruvate + hydrogen peroxide  (intracellular)
   Genes: Theth_0874 or Theth_1025 or Theth_1270 or Theth_1731